Organism: Saccharomyces cerevisiae S288C
Source: YMDB

## Reactions of these enzymes among the pathway's metabolites
1. PA(14:1(9Z)/14:1(9Z)) + Hydrogen Ion + Cytidine triphosphate => Pyrophosphate + CDP-DG(14:1(9Z)/14:1(9Z)); enzyme: Phosphatidate cytidylyltransferase (CDS1), Phosphatidate cytidylyltransferase, mitochondrial (TAM41)
2. CDP-DG(14:1(9Z)/14:1(9Z)) + Glycerol 3-phosphate => PGP(16:0/16:0) + Hydrogen Ion + Cytidine monophosphate; enzyme: CDP-diacylglycerol--glycerol-3-phosphate 3-phosphatidyltransferase (PGS1)
3. PGP(16:0/16:0) + water => phosphate + PG(16:0/16:0); enzyme: Phosphatidylglycerophosphatase GEP4, mitochondrial (GEP4)
4. PG(16:0/16:0) + CDP-DG(16:0/18:0) => Cytidine monophosphate + Hydrogen Ion + CL(14:1(9Z)/14:1(9Z)/16:0/18:0); enzyme: Cardiolipin synthase (CRD1)
5. CL(14:1(9Z)/14:1(9Z)/16:0/18:0) => 1-MLCL(0:0/14:1(9Z)/14:1(9Z)/16:0); enzyme: Cld1p (N1P9W4)
6. 2-MLCL(14:1(9Z)/14:1(9Z)/16:0/0:0) => CL(14:1(9Z)/14:1(9Z)/16:0/18:0); enzyme: Taz1p (N1NWI7)

## Proteins
Probable 1-acyl-sn-glycerol-3-phosphate acyltransferase (SLC1, YDL052C, P33333); Glycerol-3-phosphate O-acyltransferase 1 (GPT1, YBL011W, P32784); Glycerol-3-phosphate O-acyltransferase 2 (GPT2, YKR067W, P36148); Lysophospholipid acyltransferase (ALE1, YOR175C, Q08548); CDP-diacylglycerol--glycerol-3-phosphate 3-phosphatidyltransferase (PGS1, YCL004W, P25578); Phosphatidate cytidylyltransferase (CDS1, YBR029C, P38221); Cardiolipin synthase (CRD1, YDL142C, Q07560); Lipase 5 (TGL5, YOR081C, Q12043); Lipase 4 (TGL4, YKR089C, P36165); Phosphatidylglycerophosphatase GEP4, mitochondrial (GEP4, YHR100C, P38812); Taz1p (N1NWI7); Cld1p (N1P9W4); Mitochondrial distribution and morphology protein 35 (MDM35, YKL053C-A, O60200); Mitochondrial distribution and morphology protein 10 (MDM10, YAL010C, P18409); Maintenance of mitochondrial morphology protein 1 (MMM1, YLL006W, P41800); Mitochondrial distribution and morphology protein 34 (MDM34, YGL219C, P53083); Phosphatidate cytidylyltransferase, mitochondrial (TAM41, YGR046W, P53230); Protein UPS1, mitochondrial (UPS1, YLR193C, Q05776); Lysophosphatidic acid:oleoyl-CoA acyltransferase 1 (LOA1, YPR139C, Q06508); Mitochondrial distribution and morphology protein 12 (MDM12, YOL009C, Q92328)

## Metabolites
Coenzyme A; Glycerol 3-phosphate; Pyrophosphate; LPA(16:0/0:0); Cytidine triphosphate; Palmityl-CoA; Dihydroxyacetone phosphate; Cytidine monophosphate; NADPH; NADP; hexadec-2-enoyl-CoA; palmitoyl-CoA; hydron; water; phosphate; PA(16:0/16:1(9Z)); CL(14:1(9Z)/14:1(9Z)/16:0/18:0); 1-MLCL(0:0/14:1(9Z)/14:1(9Z)/16:0); 2-MLCL(14:1(9Z)/14:1(9Z)/16:0/0:0); CDP-DG(14:1(9Z)/14:1(9Z)); CDP-DG(16:0/18:0); PA(14:1(9Z)/14:1(9Z)); PGP(16:0/16:0); PG(16:0/16:0); Glycerone phosphate

Pathway: Cardiolipin Biosynthesis CL(14:1(9Z)/14:1(9Z)/16:0/18:0) (PW010591)